Novobiocin biosynthesis - Bacillus thuringiensis serovar kurstaki YBT-1520
KEGG pathway bthr00401
Organism: Bacillus thuringiensis serovar kurstaki YBT-1520 (Prokaryotes > Bacteria > Bacilli > Bacillus)
Projected from a reference pathway through KEGG orthologs, so not all of it need apply to this organism.
Only part of this genome's gene assignments is listed here.
Class: Metabolism > Biosynthesis of other secondary metabolites

Reactions:
L-Tyrosine <=> 3-(4-Hydroxyphenyl)pyruvate. L-Tyrosine + 2-Oxoglutarate <=> 3-(4-Hydroxyphenyl)pyruvate + L-Glutamate (R00734, EC 2.6.1.1). Catalysed by aspartate aminotransferase: YBT1520_08855.
